One subsystem of Gut microbiome atlas model msp_0194, a genome-scale metabolic model of [Clostridium] sp. 42 12 & CAG:75 (metagenomic species pangenome msp_0194): 16 reactions.
The model file names no subsystems; reactions are grouped by the subsystem or pathway that their identifiers have in BiGG, VMH, KEGG or MetaCyc, so a group may be only a fragment of its pathway.

- 2 NAD + CoA + Mevalonic acid <-> 2 NADH + 2 H+ + HMG-CoA in the cytosol. (R)-Mevalonate:NAD+ oxidoreductase (CoA-acetylating) (EC 1.1.1.88), no gene assigned.
- ATP + 5-phosphomevalonate <-> ADP + 5-diphosphomevalonate in the cytosol. ATP:(R)-5-phosphomevalonate phosphotransferase (EC 2.7.4.2), no gene assigned.
- ATP + 5-diphosphomevalonate -> ADP + Phosphate + CO2 + Isopentenyldiphosphate in the cytosol. ATP:(R)-5-diphosphomevalonate carboxy-lyase (dehydrating) (EC 4.1.1.33), no gene assigned.
- Isopentenyldiphosphate <-> DMAPP in the cytosol. Isopentenyl-diphosphate delta3-delta2-isomerase (EC 5.3.3.2), no gene assigned.
- Isopentenyldiphosphate + DMAPP -> PPi + Geranyldiphosphate in the cytosol. Dimethylallyl-diphosphate:isopentenyl-diphosphate (EC 2.5.1.1, 2.5.1.10, 2.5.1.29), no gene assigned.
- Isopentenyldiphosphate + Geranyldiphosphate -> PPi + Farnesyldiphosphate in the cytosol. Geranyl-diphosphate:isopentenyl-diphosphate geranyltrans-transferase (EC 2.5.1.1, 2.5.1.10, 2.5.1.29), no gene assigned.
- Isopentenyldiphosphate + Farnesyldiphosphate -> PPi + Geranylgeranyl diphosphate in the cytosol. trans,trans-Farnesyl-diphosphate:isopentenyl-diphosphate (EC 2.5.1.29), no gene assigned.
- 3 Isopentenyldiphosphate + Farnesyldiphosphate -> 3 PPi + all-trans-Hexaprenyl diphosphate in the cytosol. Hexaprenyl-pyrophosphate-synthase (EC 2.5.1.83), no gene assigned.
- 7 Isopentenyldiphosphate + trans,trans,cis-Geranylgeranyl diphosphate -> 7 PPi + Bactoprenyl diphosphate in the cytosol. di-trans,poly-cis-Decaprenyl-diphosphate:isopentenyl-diphosphate (EC 2.5.1.31), no gene assigned.
- CTP + 2-C-methyl-D-erythritol4-phosphate <-> PPi + 4--cytidine5-diphospho-2-C-methyl-D-erythritol in the cytosol. CTP: 2-C-Methyl-D-erythritol 4-phosphate cytidylyltransferase (EC 2.7.7.60), no gene assigned.
- ATP + 4--cytidine5-diphospho-2-C-methyl-D-erythritol <-> ADP + 2-phospho-4--cytidine5-diphospho-2-C-methyl-D-erythritol in the cytosol. ATP: 4-(Cytidine 5'-diphospho)-2-C-methyl-D-erythritol (EC 2.7.1.148), no gene assigned.
- CMP + 2-C-methyl-D-erythritol2-4-cyclodiphosphate -> 2-phospho-4--cytidine5-diphospho-2-C-methyl-D-erythritol in the cytosol. 2-Phospho-4-(cytidine 5'-diphospho)-2-C-methyl-D-erythritol (EC 4.6.1.12), no gene assigned.
- NADP + 2-C-methyl-D-erythritol4-phosphate <-> NADPH + H+ + 1-deoxy-D-xylulose5-phosphate in the cytosol. 1-Deoxy-D-xylulose-5-phosphate isomeroreductase (EC 1.1.1.267), no gene assigned.
- 2-C-methyl-D-erythritol2-4-cyclodiphosphate + 2 Reducedferredoxin <-> H2O + 1-Hydroxy-2-methyl-2-butenyl 4-diphosphate + 2 Oxidizedferredoxin in the cytosol. (E)-4-hydroxy-3-methylbut-2-en-1-yl-diphosphate:oxidized ferredoxinoxidoreductase (hydrating) (EC 1.17.7.1), no gene assigned.
- NADPH + H+ + 1-Hydroxy-2-methyl-2-butenyl 4-diphosphate -> H2O + NADP + Isopentenyldiphosphate in the cytosol. isopentenyl-diphosphate:NAD(P)+ oxidoreductase (EC 1.17.1.2), no gene assigned.
- NADH + H+ + 1-Hydroxy-2-methyl-2-butenyl 4-diphosphate -> H2O + NAD + DMAPP in the cytosol. 1-hydroxy-2-methyl-2-(E)-butenyl 4-diphosphate reductase (dmpp) (EC 1.17.1.2), no gene assigned.

Subsystem: Terpenoid backbone biosynthesis